The Consensus Genome-Scale Metabolic Model of Yeast (saranicolesousa/S4WC): Transport [c, er]
Organism: Saccharomyces cerevisiae S288C
30 reactions and 6 genes.

reaction | equation | compartment | EC | gene rule | PMID
1D-myo-inositol 1-phosphate transport | 1D-myo-inositol 1-phosphate [endoplasmic reticulum] <-> 1D-myo-inositol 1-phosphate [cytoplasm] | several | - | - | -
ADP transport | ADP [cytoplasm] <-> ADP [endoplasmic reticulum] | several | - | - | -
ATP transport | ATP [cytoplasm] <-> ATP [endoplasmic reticulum] | several | - | - | -
CO2 transport | CO2 [cytoplasm] <-> CO2 [endoplasmic reticulum] | several | - | - | -
coenzyme A transport | CoA [cytoplasm] <-> CoA [endoplasmic reticulum] | several | - | - | -
dolichol phosphate transport | dolichyl phosphate [cytoplasm] <-> dolichyl phosphate [endoplasmic reticulum] | several | - | - | -
ergosta-5,6,22,24,(28)-tetraen-3beta-ol transport | ergosta-5,7,22,24(28)-tetraen-3beta-ol [cytoplasm] <-> ergosta-5,7,22,24(28)-tetraen-3beta-ol [endoplasmic reticulum] | several | - | - | -
ergosterol transport | ergosterol [endoplasmic reticulum] <-> ergosterol [cytoplasm] | several | - | - | -
H+ diffusion | H+ [cytoplasm] <-> H+ [endoplasmic reticulum] | several | - | - | -
hexacosanoyl-CoA transport | hexacosanoyl-CoA [cytoplasm] <-> hexacosanoyl-CoA [endoplasmic reticulum] | several | - | - | -
L-serine transport | L-serine [cytoplasm] <-> L-serine [endoplasmic reticulum] | several | - | GAP1 | -
mannan transport | mannan [cytoplasm] <-> mannan [endoplasmic reticulum] | several | - | - | -
NADP(+) transport | NADP(+) [cytoplasm] <-> NADP(+) [endoplasmic reticulum] | several | - | - | -
NADPH transport | NADPH [cytoplasm] <-> NADPH [endoplasmic reticulum] | several | - | - | -
O2 transport | oxygen [cytoplasm] <-> oxygen [endoplasmic reticulum] | several | - | - | -
palmitoyl-CoA transport | palmitoyl-CoA [cytoplasm] <-> palmitoyl-CoA [endoplasmic reticulum] | several | - | - | -
squalene transport | squalene [cytoplasm] <-> squalene [endoplasmic reticulum] | several | - | - | -
squalene-2,3-epoxide transport | (S)-2,3-epoxysqualene [endoplasmic reticulum] <-> (S)-2,3-epoxysqualene [cytoplasm] | several | - | - | -
tetracosanoyl-CoA transport | tetracosanoyl-CoA [cytoplasm] <-> tetracosanoyl-CoA [endoplasmic reticulum] | several | - | - | -
water diffusion | H2O [cytoplasm] <-> H2O [endoplasmic reticulum] | several | - | AQY2 or AQY1 | -
long-chain base transport | long-chain base backbone [endoplasmic reticulum] -> long-chain base backbone [cytoplasm] | several | - | - | -
long-chain base phosphate transport | long-chain base phosphate backbone [endoplasmic reticulum] -> long-chain base phosphate backbone [cytoplasm] | several | - | - | -
Manganese-transporting ATPase 1 (EC 3.6.3.-) | ATP [cytoplasm] + H2O [cytoplasm] + Mn(2+) [cytoplasm] <-> ADP [cytoplasm] + H+ [cytoplasm] + phosphate [cytoplasm] + Mn(2+) [endoplasmic reticulum] | several | 3.6.3.- | SPF1 | -
Zinc transporter YKE4 | Zn(2+) [cytoplasm] <-> Zn(2+) [endoplasmic reticulum] | several | - | YKE4 | -
Putative sulfate transporter YPR003C | sulphate [cytoplasm] <-> sulphate [endoplasmic reticulum] | several | - | YPR003C | -
acetate transport | acetate [cytoplasm] <-> acetate [endoplasmic reticulum] | several | - | - | -
O-phosphoethanolamine transport | H+ [cytoplasm] + O-phosphoethanolamine [cytoplasm] <-> H+ [endoplasmic reticulum] + O-phosphoethanolamine [endoplasmic reticulum] | several | - | - | -
UMP transport | UMP [cytoplasm] <-> UMP [endoplasmic reticulum] | several | - | - | -
glutathione transport | glutathione [cytoplasm] <-> glutathione [endoplasmic reticulum] | several | - | - | -
UDP-D-glucose transport | UDP-D-glucose [cytoplasm] <-> UDP-D-glucose [endoplasmic reticulum] | several | - | - | -

Genes: GAP1, AQY2, AQY1, SPF1, YKE4, YPR003C